Fluorobenzoate degradation - Geminocystis sp. NIES-3709
KEGG pathway gen00364
Organism: Geminocystis sp. NIES-3709 (Prokaryotes > Bacteria > Cyanobacteriota > Geminocystis)
Derived from the reference map by orthology, which does not show that the pathway is active here.
Class: Metabolism > Xenobiotics biodegradation and metabolism

## Reactions
* 5-Fluoromuconolactone => 2-Maleylacetate. 5-Fluoromuconolactone + H2O <=> 2-Maleylacetate + Hydrofluoric acid (R08120, EC 3.1.1.45). Catalysed by carboxymethylenebutenolidase: GM3709_1552.
* 4-Fluoromuconolactone => 2-Maleylacetate. 4-Fluoromuconolactone + H2O <=> 2-Maleylacetate + Hydrofluoric acid (R08121, EC 3.1.1.45). Catalysed by carboxymethylenebutenolidase: GM3709_1552.
